Nucleotide interconversion in Campylobacter jejuni subsp jejuni P110B
Subsystem of AGORA2 Campylobacter jejuni subsp jejuni P110B, a genome-scale metabolic model of Campylobacter jejuni subsp jejuni P110B, version 2.01. It holds 54 reactions and 31 genes.

1. Adenylate Kinase (ADK1), EC 2.7.4.3
   AMP + ATP <-> 2 ADP  (cytosol)
   Genes: 885273.3.1144_17.peg
   Rhea 12976; KEGG R00127; MetaNetX MNXR95450

2. adenylate kinase (Inorganic triphosphate) (ADK2), EC 2.7.4.3
   AMP + triphosphate(5-) <-> ADP + Diphosphate  (cytosol)
   Genes: CJJP110B_RS0105965 or WP_002859580.1
   MetaNetX MNXR480

3. Adentylate Kinase (GTP) (ADK3), EC 2.7.4.10, 2.7.4.4
   AMP + GTP <-> ADP + GDP  (cytosol)
   Genes: 885273.3.1144_17.peg
   MetaNetX MNXR95452

4. Adenosine Kinase (ADNK1), EC 2.7.1.20, 2.7.1.74
   Adenosine + ATP -> ADP + AMP + H+  (cytosol)
   Genes: CJJP110B_RS0107625 or WP_002872138.1
   Rhea 20827; KEGG R00185; MetaNetX MNXR95456

5. Adenylosuccinate Synthase (ADSS), EC 6.3.4.4
   L-aspartate + GTP + IMP -> N6-(1,2-Dicarboxyethyl)-AMP + GDP + 2 H+ + phosphate  (cytosol)
   Genes: 885273.3.961.peg
   Rhea 15756; KEGG R01135; MetaNetX MNXR95495

6. 3, 5-Bisphosphate Nucleotidase (BPNT), EC 3.1.3.7, 3.1.3.97
   H2O + adenosine 3,5-bismonophosphate(4-) -> AMP + phosphate  (cytosol)
   Genes: CJJP110B_RS0100630
   Rhea 10043; KEGG R00188; MetaNetX MNXR96321

7. Cytidylate Kinase (CMP) (CYTK1), EC 2.7.4.14, 2.7.4.25
   ATP + CMP <-> ADP + CDP  (cytosol)
   Rhea 11603; KEGG R00512; MetaNetX MNXR97047

8. adenylate kinase (CTP) (ADK5)
   AMP + CTP <-> ADP + CDP  (cytosol)
   Genes: 885273.3.1144_17.peg

9. Nucleoside-Diphosphate Kinase (ATP:CDP) (NDPK3), EC 2.7.4.6
   ATP + CDP <-> ADP + CTP  (cytosol)
   Genes: CJJP110B_RS0107205 or WP_002858685.1
   Rhea 25240; KEGG R00570; MetaNetX MNXR101936

10. dCTP deaminase (DCTPD2), EC 3.5.4.13
   CTP + H2O + H+ -> Ammonium + UTP  (cytosol)
   Genes: CJJP110B_RS0101105 or WP_002869981.1
   MetaNetX MNXR82167

11. CTP Synthase (NH3) (CTPS1), EC 6.3.4.2
   ATP + Ammonium + UTP -> ADP + CTP + 2 H+ + phosphate  (cytosol)
   Genes: CJJP110B_RS0101070 or (CJJP110B_RS0106080 or WP_002852200.1)
   Rhea 16600; KEGG R00571; MetaNetX MNXR96944

12. Nucleoside-Diphosphate Kinase (ATP:UDP) (NDPK2), EC 2.7.4.6
   ATP + UDP <-> ADP + UTP  (cytosol)
   Genes: 885273.3.1388_16.peg
   Rhea 25101; KEGG R00156; MetaNetX MNXR101935

13. Uridine triphosphate:AMP phosphotransferase (UTPATPT), EC 2.7.4.10
   AMP + UTP <-> ADP + UDP  (cytosol)
   Genes: 885273.3.1144_17.peg
   MetaNetX MNXR73615

14. Ribonucleoside-Diphosphate Reductase (CDP) (RNDR3), EC 1.17.4.1
   CDP + Reduced thioredoxin -> dCDP + H2O + Oxidized thioredoxin  (cytosol)
   Genes: CJJP110B_RS0108090 or CJJP110B_RS0101055
   KEGG R02024; MetaNetX MNXR104064

15. adenylate kinase (dCTP) (ADK8)
   AMP + dCTP <-> ADP + dCDP  (cytosol)
   Genes: 885273.3.1144_17.peg

16. Nucleoside-Diphosphate Kinase (ATP:dCDP) (NDPK7), EC 2.7.4.6
   ATP + dCDP <-> ADP + dCTP  (cytosol)
   Genes: CJJP110B_RS0107205 or WP_002858685.1
   Rhea 27681; KEGG R02326; MetaNetX MNXR101939

17. dCTP deaminase (DCTPD), EC 3.5.4.13
   dCTP + H2O + H+ -> dUTP + Ammonium  (cytosol)
   Genes: WP_002869981.1 or CJJP110B_RS0101105
   Rhea 22683; KEGG R02325; MetaNetX MNXR97201

18. adenylate kinase (dUTP) (ADK11)
   AMP + dUTP <-> ADP + dUDP  (cytosol)
   Genes: 885273.3.1144_17.peg

19. Nucleoside-Diphosphate Kinase (ATP:dUDP) (NDPK6), EC 2.7.4.6
   ATP + dUDP <-> ADP + dUTP  (cytosol)
   Genes: CJJP110B_RS0107205 or WP_002858685.1
   Rhea 28585; KEGG R02331; MetaNetX MNXR101938

20. ATP:dUMP Phosphotransferase (URIDK3), EC 3.2.1.18
   ATP + dUMP <-> ADP + dUDP  (cytosol)
   Genes: CJJP110B_RS0101685 or WP_002852746.1
   MetaNetX MNXR70065

21. Deoxyguanylate Kinase (dGMP:ATP) (DGK1), EC 2.7.4.12, 2.7.4.13, 2.7.4.8
   ATP + dGMP <-> ADP + dGDP  (cytosol)
   Genes: (WP_002852746.1 or CJJP110B_RS0101685) or (CJJP110B_RS0101685 or WP_002852746.1)
   Rhea 12700; KEGG R02090; MetaNetX MNXR97320

22. adenylate kinase (dGTP) (ADK9)
   AMP + dGTP <-> ADP + dGDP  (cytosol)
   Genes: 885273.3.1144_17.peg

23. Nucleoside-Diphosphate Kinase (ATP:dGDP) (NDPK5), EC 2.7.4.6
   ATP + dGDP <-> ADP + dGTP  (cytosol)
   Genes: CJJP110B_RS0107205 or WP_002858685.1
   Rhea 27693; KEGG R01857; MetaNetX MNXR96118

24. Deoxyuridine Kinase (ATP:Deoxyuridine) (DURIK1), EC 2.7.1.145, 2.7.1.21
   ATP + Deoxyuridine -> ADP + dUMP + H+  (cytosol)
   Genes: WP_002871990.1
   Rhea 28209; KEGG R02099; MetaNetX MNXR97817

25. Thymidylate Synthase (TMDS), EC 2.1.1.45
   dUMP + 5,10-Methylenetetrahydrofolate -> 7,8-Dihydrofolate + dTMP  (cytosol)
   KEGG R02101; MetaNetX MNXR104889

26. DTMP Kinase (DTMPK), EC 2.7.4.12, 2.7.4.13, 2.7.4.9
   ATP + dTMP -> ADP + dTDP  (cytosol)
   Genes: CJJP110B_RS0101895 or WP_002852526.1
   Rhea 13520; KEGG R02094; MetaNetX MNXR97804

27. adenylate kinase (dTTP) (ADK10)
   AMP + dTTP <-> ADP + dTDP  (cytosol)
   Genes: 885273.3.1144_17.peg

28. Nucleoside-Diphosphate Kinase (ATP:dTDP) (NDPK4), EC 2.7.4.6
   ATP + dTDP <-> ADP + dTTP  (cytosol)
   Genes: CJJP110B_RS0107205 or WP_002858685.1
   Rhea 27685; KEGG R02093; MetaNetX MNXR101937

29. Deoxyuridine Phosphorylase (DURIPP), EC 2.4.2.1, 2.4.2.2, 2.4.2.3, 2.4.2.4
   Deoxyuridine + phosphate <-> 2-Deoxy-D-ribose 1-phosphate + uracil  (cytosol)
   Genes: WP_002853142.1
   Rhea 22827; KEGG R02484; MetaNetX MNXR97818

30. Guanosine ribohydrolase (GNNUC), EC 3.2.2.1
   Guanosine + H2O -> Guanine + D-ribose  (cytosol)
   Genes: CJJP110B_RS0107155
   MetaNetX MNXR69180

31. IMP Dehydrogenase (IMPD), EC 1.1.1.205
   H2O + IMP + NAD+ -> H+ + NADH + Xanthosine 5-phosphate  (cytosol)
   Genes: 885273.3.249_19.peg
   Rhea 11711; KEGG R01130; MetaNetX MNXR100830

32. GMP Synthase (GMPS2), EC 6.3.5.2
   ATP + L-glutamine + H2O + Xanthosine 5-phosphate -> AMP + L-glutamate + GMP + 2 H+ + Diphosphate  (cytosol)
   Genes: 885273.3.641_17.peg
   Rhea 11683; KEGG R01231; MetaNetX MNXR100384

33. Guanylate Kinase (GMP:ATP) (GK1), EC 2.7.4.8
   ATP + GMP <-> ADP + GDP  (cytosol)
   Genes: (WP_002852746.1 or CJJP110B_RS0101685) or (CJJP110B_RS0101685 or WP_002852746.1)
   Rhea 20783; KEGG R00332; MetaNetX MNXR100144

34. guanylate kinase (GMPdATP) (GK2), EC 2.7.4.8
   dATP + GMP <-> dADP + GDP  (cytosol)
   Genes: WP_002852746.1 or CJJP110B_RS0101685
   MetaNetX MNXR69139

35. adenylate kinase (dATP) (ADK7)
   AMP + dATP <-> ADP + dADP  (cytosol)
   Genes: 885273.3.1144_17.peg

36. Nucleoside-Diphosphate Kinase (ATP:dADP) (NDPK8), EC 2.7.4.6
   ATP + dADP <-> ADP + dATP  (cytosol)
   Genes: CJJP110B_RS0107205 or WP_002858685.1
   Rhea 27677; KEGG R01137; MetaNetX MNXR101940

37. ATP:AMP Phosphotransferase Ec:2.7.4.11 (r0345)
   ATP + dAMP(2-) <-> ADP + dADP  (cytosol)
   Genes: CJJP110B_RS0105965 or WP_002859580.1
   MetaNetX MNXR68634

38. Inosine hydrolase (INSH), EC 3.2.2.8
   H2O + Inosine -> Hypoxanthine + D-ribose  (cytosol)
   Genes: CJJP110B_RS0107155
   MetaNetX MNXR69281

39. Nucleoside-Diphosphate Kinase (ATP:GDP) (NDPK1), EC 2.7.4.6
   ATP + GDP <-> ADP + GTP  (cytosol)
   Genes: CJJP110B_RS0107205 or WP_002858685.1
   Rhea 27689; KEGG R00330; MetaNetX MNXR96119

40. Nucleoside-Diphosphate Kinase (ATP:DIDP) (NDPK10), EC 2.7.4.6
   ATP + dIDP <-> ADP + dITP(4-)  (cytosol)
   Genes: WP_002858685.1
   Rhea 30942; KEGG R03530; MetaNetX MNXR101934

41. Nucleoside-Diphosphate Kinase (ATP:IDP) (NDPK9), EC 2.7.4.6
   ATP + IDP(3-) <-> ADP + ITP(3-)  (cytosol)
   Genes: CJJP110B_RS0107205 or WP_002858685.1
   Rhea 30350; KEGG R00722; MetaNetX MNXR101941

42. ATP:nucleoside-phosphate phosphotransferase (NPPH)
   ATP + Nucleoside phosphate <-> ADP + Nucleoside diphosphate  (cytosol)
   Genes: WP_002852746.1 or CJJP110B_RS0101685

43. guanosine-3,5-bis(diphosphate) 3-diphosphatase (PPGPPDP), EC 3.1.7.2
   H2O + Guanosine 3,5-bis(diphosphate) -> GDP + Diphosphate  (cytosol)
   Genes: CJJP110B_RS0101210
   MetaNetX MNXR69771

44. Purine-Nucleoside Phosphorylase (Adenosine) (PUNP1), EC 2.4.2.1
   Adenosine + phosphate <-> Adenine + alpha-D-Ribose 1-phosphate  (cytosol)
   Genes: WP_002853142.1
   Rhea 27645; KEGG R01561; MetaNetX MNXR103343

45. Purine-Nucleoside Phosphorylase (Xanthosine) (PUNP7), EC 2.4.2.-, 2.4.2.1
   phosphate + xanthosine <-> alpha-D-Ribose 1-phosphate + Xanthine  (cytosol)
   Genes: WP_002853142.1
   Rhea 27641; KEGG R02297; MetaNetX MNXR103349

46. Ribonucleoside-Diphosphate Reductase (ADP) (RNDR1), EC 1.17.4.1
   ADP + Reduced thioredoxin -> dADP + H2O + Oxidized thioredoxin  (cytosol)
   Genes: CJJP110B_RS0108090 or CJJP110B_RS0101055
   KEGG R02017; MetaNetX MNXR104060

47. Ribonucleoside-Diphosphate Reductase (GDP) (RNDR2), EC 1.17.4.1
   GDP + Reduced thioredoxin -> dGDP + H2O + Oxidized thioredoxin  (cytosol)
   Genes: CJJP110B_RS0108090 or CJJP110B_RS0101055
   KEGG R02019; MetaNetX MNXR104062

48. Ribonucleoside-Diphosphate Reductase (UDP) (RNDR4), EC 1.17.4.1
   Reduced thioredoxin + UDP -> dUDP + H2O + Oxidized thioredoxin  (cytosol)
   Genes: CJJP110B_RS0108090 or CJJP110B_RS0101055
   KEGG R02018; MetaNetX MNXR104066

49. Sulfate Adenylyltransferase (SADT), EC 2.7.7.4
   ATP + H+ + sulfate -> 5-adenylyl sulfate(2-) + Diphosphate  (cytosol)
   Genes: 885273.3.629_11.peg or 885273.3.630_4.peg
   KEGG R00529; MetaNetX MNXR104240

50. Adenylyl-Sulfate Kinase (ADSK), EC 2.7.1.25
   5-adenylyl sulfate(2-) + ATP -> ADP + H+ + Phosphoadenosine phosphosulfate  (cytosol)
   Genes: 885273.3.791.peg
   Rhea 24155; KEGG R00509; MetaNetX MNXR95159

51. Thymidine Kinase (ATP:Thymidine) (TMDK1), EC 2.7.1.145, 2.7.1.21
   ATP + Thymidine -> ADP + dTMP + H+  (cytosol)
   Genes: WP_002871990.1
   KEGG R01567; MetaNetX MNXR104885

52. UMP Kinase (UMPK), EC 2.7.4.14, 2.7.4.22, 2.7.4.4
   ATP + UMP <-> ADP + UDP  (cytosol)
   Genes: (CJJP110B_RS0105965 or WP_002859580.1) or (WP_002852746.1 or CJJP110B_RS0101685)
   KEGG R00158; MetaNetX MNXR105118

53. Guanosine Aminohydrolase (r1384), EC 3.5.4.15
   Guanosine + H2O + H+ <-> Ammonium + xanthosine  (cytosol)
   Genes: CJJP110B_RS0100205
   KEGG R02145; MetaNetX MNXR105466

54. Xanthosine hydrolase (XTSNH), EC 3.2.2.8
   H2O + xanthosine -> D-ribose + Xanthine  (cytosol)
   Genes: CJJP110B_RS0107155
   MetaNetX MNXR70077

Genes: 885273.3.1144_17.peg, CJJP110B_RS0105965, WP_002859580.1, CJJP110B_RS0107625, WP_002872138.1, 885273.3.791.peg, 885273.3.961.peg, CJJP110B_RS0100630, CJJP110B_RS0101070, CJJP110B_RS0106080, WP_002852200.1, WP_002869981.1, CJJP110B_RS0101105, WP_002852746.1, CJJP110B_RS0101685, CJJP110B_RS0101895, WP_002852526.1, WP_002871990.1, WP_002853142.1, 885273.3.641_17.peg, CJJP110B_RS0107155, 885273.3.249_19.peg, CJJP110B_RS0107205, WP_002858685.1, 885273.3.1388_16.peg, CJJP110B_RS0101210, CJJP110B_RS0108090, CJJP110B_RS0101055, 885273.3.629_11.peg, 885273.3.630_4.peg, CJJP110B_RS0100205